CoA synthesis in Enterococcus faecium E1636
Subsystem of AGORA2 Enterococcus faecium E1636, a genome-scale metabolic model of Enterococcus faecium E1636, version 2.01. It holds 12 reactions and 13 genes.

1. acyl-carrier protein synthase, EC 2.7.8.7
   apoprotein + CoA => acyl carrier protein + H+ + adenosine 3,5-bismonophosphate(4-)  (cytosol)
   Genes: EFME1636_RS09630

2. ATP:Pantothenate 4-Phosphotransferase, EC 2.7.1.33
   ATP + pantetheine <=> ADP + H+ + Pantetheine 4-phosphate  (cytosol)
   Genes: 544875.4.1416_7.peg

3. Phosphopantetheine Adenylyltransferase (Ec 2.7.7.3)
   ATP + H+ + Pantetheine 4-phosphate => Dephospho-CoA + Diphosphate  (cytosol)
   Genes: 544875.4.1812_15.peg

4. Dephospho Coenzyme A Kinase, EC 2.7.1.24
   ATP + Dephospho-CoA => ADP + CoA + H+  (cytosol)
   Genes: 544875.4.1613_12.peg

5. 2 dehydropantoate formaldehyde lyase 3 methyl 2 oxobutanoate forming
   2-Dehydropantoate <=> 3-methyl-2-oxobutanoate + formaldehyde  (cytosol)
   Genes: EFME1636_RS13035

6. 3-methyl-2-oxobutanoate hydroxymethyltransferase, EC 2.1.2.11
   3-methyl-2-oxobutanoate + H2O + 5,10-Methylenetetrahydrofolate => 2-Dehydropantoate + 5,6,7,8-Tetrahydrofolate  (cytosol)
   Genes: 544875.4.620.peg

7. 2-dehydropantoate 2-reductase, EC 1.1.1.169
   2-Dehydropantoate + H+ + NADPH => NADP+ + (R)-Pantoate  (cytosol)
   Genes: 544875.4.2629.peg or 544875.4.801.peg

8. pantothenate synthase, EC 6.3.2.1
   beta-alanine + ATP + (R)-Pantoate => AMP + H+ + (R)-Pantothenate + Diphosphate  (cytosol)
   Genes: 544875.4.621.peg

9. Pantothenate Kinase, EC 2.7.1.33
   ATP + (R)-Pantothenate => D-4-Phosphopantothenate + ADP + H+  (cytosol)
   Genes: 544875.4.1416_7.peg

10. Phosphopantothenate-Cysteine Ligase, EC 6.3.2.-, 6.3.2.5
   D-4-Phosphopantothenate + ATP + L-cysteine => N-((R)-4-Phosphopantothenoyl)-L-cysteine + AMP + H+ + Diphosphate  (cytosol)
   Genes: EFME1636_RS06650 or EFME1636_RS06645

11. Phosphopantothenoylcysteine Decarboxylase, EC 4.1.1.36
   N-((R)-4-Phosphopantothenoyl)-L-cysteine + H+ => CO2 + Pantetheine 4-phosphate  (cytosol)
   Genes: 544875.4.532.peg

12. (R)-4-Phosphopantothenate:L-Cysteine Ligase Ec:6.3.2.5
   D-4-Phosphopantothenate + CTP + L-cysteine => N-((R)-4-Phosphopantothenoyl)-L-cysteine + CMP + H+ + Diphosphate  (cytosol)
   Genes: 544875.4.531.peg

Genes: EFME1636_RS13035, EFME1636_RS09630, 544875.4.1613_12.peg, 544875.4.2629.peg, 544875.4.801.peg, 544875.4.620.peg, 544875.4.621.peg, 544875.4.1416_7.peg, 544875.4.532.peg, EFME1636_RS06650, EFME1636_RS06645, 544875.4.1812_15.peg, 544875.4.531.peg